Pentose phosphate pathway in an organism or community that the file does not name
Subsystem of A3R04 (sirno/niche_expansion_data), a genome-scale metabolic model of an organism or community that the file does not name. It holds 13 reactions and 14 genes.
The model file names no subsystems; reactions are grouped by the subsystem or pathway that their identifiers have in BiGG, VMH, KEGG or MetaCyc, so a group may be only a fragment of its pathway.

1. Glucose 6-phosphate dehydrogenase (G6PDH2r), EC 1.1.1.49
   D-Glucose 6-phosphate + NADP+ <=> 6-phospho-D-glucono-1,5-lactone + H+ + NADPH  (cytosol)
   Genes: SEED_fig_6666666_289163_peg_1116

2. 6-phosphogluconolactonase (PGL), EC 3.1.1.31
   6-phospho-D-glucono-1,5-lactone + H2O => 6-Phospho-D-gluconate + H+  (cytosol)
   Genes: SEED_fig_6666666_289163_peg_1115 or SEED_fig_6666666_289163_peg_2711

3. 6-phosphogluconate dehydratase (EDD), EC 4.2.1.12
   6-Phospho-D-gluconate => 2-Dehydro-3-deoxy-D-gluconate 6-phosphate + H2O  (cytosol)
   Genes: SEED_fig_6666666_289163_peg_1114

4. 2-dehydro-3-deoxy-phosphogluconate aldolase (EDA), EC 4.1.2.55
   2-Dehydro-3-deoxy-D-gluconate 6-phosphate => Glyceraldehyde 3-phosphate + Pyruvate  (cytosol)
   Genes: SEED_fig_6666666_289163_peg_1112 or SEED_fig_6666666_289163_peg_2076

5. Transaldolase (TALA), EC 2.2.1.2
   Glyceraldehyde 3-phosphate + Sedoheptulose 7-phosphate <=> D-Erythrose 4-phosphate + D-Fructose 6-phosphate  (cytosol)
   Genes: SEED_fig_6666666_289163_peg_2701

6. Sedoheptulose 1,7-bisphosphate D-glyceraldehyde-3-phosphate-lyase (FBA3), EC 4.1.2.13
   Sedoheptulose 1,7-bisphosphate <=> Dihydroxyacetone phosphate + D-Erythrose 4-phosphate  (cytosol)
   Genes: SEED_fig_6666666_289163_peg_3232

7. Transketolase (TKT2), EC 2.2.1.1
   D-Erythrose 4-phosphate + D-Xylulose 5-phosphate <=> D-Fructose 6-phosphate + Glyceraldehyde 3-phosphate  (cytosol)
   Genes: SEED_fig_6666666_289163_peg_3235

8. Transketolase (TKT1), EC 2.2.1.1
   Alpha-D-Ribose 5-phosphate + D-Xylulose 5-phosphate <=> Glyceraldehyde 3-phosphate + Sedoheptulose 7-phosphate  (cytosol)
   Genes: SEED_fig_6666666_289163_peg_3235

9. Phosphofructokinase (s7p) (PFK_3), EC 2.7.1.11
   ATP + Sedoheptulose 7-phosphate => ADP + H+ + Sedoheptulose 1,7-bisphosphate  (cytosol)
   Genes: SEED_fig_6666666_289163_peg_991

10. Phosphogluconate dehydrogenase (GND), EC 1.1.1.44
   6-Phospho-D-gluconate + NADP+ => CO2 + NADPH + D-Ribulose 5-phosphate  (cytosol)
   Genes: SEED_fig_6666666_289163_peg_1106

11. Ribulose 5-phosphate 3-epimerase (RPE), EC 5.1.3.1
   D-Ribulose 5-phosphate <=> D-Xylulose 5-phosphate  (cytosol)
   Genes: SEED_fig_6666666_289163_peg_2314

12. Ribose-5-phosphate isomerase (RPI), EC 5.3.1.6
   Alpha-D-Ribose 5-phosphate <=> D-Ribulose 5-phosphate  (cytosol)
   Genes: SEED_fig_6666666_289163_peg_2796

13. Glucose 6 phosphate isomerase (G6PI), EC 5.3.1.9
   D-Glucose 6-phosphate <=> Beta D glucose 6 phosphate  (cytosol)
   Genes: SEED_fig_6666666_289163_peg_2700

Genes: SEED_fig_6666666_289163_peg_1112, SEED_fig_6666666_289163_peg_2076, SEED_fig_6666666_289163_peg_1114, SEED_fig_6666666_289163_peg_3232, SEED_fig_6666666_289163_peg_1116, SEED_fig_6666666_289163_peg_2700, SEED_fig_6666666_289163_peg_1106, SEED_fig_6666666_289163_peg_991, SEED_fig_6666666_289163_peg_1115, SEED_fig_6666666_289163_peg_2711, SEED_fig_6666666_289163_peg_2314, SEED_fig_6666666_289163_peg_2796, SEED_fig_6666666_289163_peg_2701, SEED_fig_6666666_289163_peg_3235